One subsystem of Desulfovibrio_1 (cgj-tang/MAMBO_MCMC_run), a genome-scale metabolic model of Nitratidesulfovibrio vulgaris DP4: 12 reactions and 6 genes.
The model file names no subsystems; reactions are grouped by the subsystem or pathway that their identifiers have in BiGG, VMH, KEGG or MetaCyc, so a group may be only a fragment of its pathway.

1. dimethyallyl diphosphate:NADP+ oxidoreductase, EC 1.17.1.2
   NADPH + H+ + 1-Hydroxy-2-methyl-2-butenyl 4-diphosphate -> H2O + NADP + DMAPP  (cytosol_0)
   Genes: fig|391774.8.peg.3125

2. Dimethylallyl-diphosphate:isopentenyl-diphosphate, EC 2.5.1.1
   Isopentenyldiphosphate + DMAPP -> PPi + H+ + Geranyldiphosphate  (cytosol_0)
   Genes: unknown gene and (fig|391774.8.peg.1931) and unknown genes

3. Geranyl-diphosphate:isopentenyl-diphosphate geranyltrans-transferase, EC 2.5.1.10
   Isopentenyldiphosphate + Geranyldiphosphate -> PPi + H+ + Farnesyldiphosphate  (cytosol_0)
   Genes: ((fig|391774.8.peg.1931) and unknown genes or (fig|391774.8.peg.1931)

4. Undecaprenyl diphosphate synthase, EC 2.5.1.31
   8 Isopentenyldiphosphate + Farnesyldiphosphate <-> 8 PPi + 8 H+ + Bactoprenyl diphosphate  (cytosol_0)
   Genes: fig|391774.8.peg.2335

5. 2E 6E farnesyl diphosphate isopentenyl diphosphate farnesyltranstransferase adding 3 isopentenyl units, EC 2.5.1.83
   3 Isopentenyldiphosphate + Farnesyldiphosphate -> 3 PPi + 3 H+ + all-trans-Hexaprenyl diphosphate  (cytosol_0)
   Genes: unknown gene

6. 1-Deoxy-D-xylulose-5-phosphate isomeroreductase, EC 1.1.1.267
   NADP + 2-C-methyl-D-erythritol4-phosphate <-> NADPH + H+ + 1-deoxy-D-xylulose5-phosphate  (cytosol_0)
   Genes: fig|391774.8.peg.2338

7. 1-hydroxy-2-methyl-2-(E)-butenyl 4-diphosphate reductase (dmpp), EC 1.17.1.2
   NADH + H+ + 1-Hydroxy-2-methyl-2-butenyl 4-diphosphate -> H2O + NAD + DMAPP  (cytosol_0)
   Genes: fig|391774.8.peg.3125

8. isopentenyl diphosphate NAD oxidoreductase, EC 1.17.1.2
   NADH + H+ + 1-Hydroxy-2-methyl-2-butenyl 4-diphosphate -> H2O + NAD + Isopentenyldiphosphate  (cytosol_0)
   Genes: fig|391774.8.peg.3125

9. CTP: 2-C-Methyl-D-erythritol 4-phosphate cytidylyltransferase, EC 2.7.7.60
   CTP + 2-C-methyl-D-erythritol4-phosphate <-> PPi + 4--cytidine5-diphospho-2-C-methyl-D-erythritol  (cytosol_0)
   Genes: fig|391774.8.peg.1832

10. ATP 4 Cytidine 5 diphospho 2 C methyl D erythritol 2 phosphotransferase, EC 2.7.1.148
   ATP + 4--cytidine5-diphospho-2-C-methyl-D-erythritol <-> ADP + H+ + 2-phospho-4--cytidine5-diphospho-2-C-methyl-D-erythritol  (cytosol_0)
   Genes: fig|391774.8.peg.1764

11. 2 Phospho 4 cytidine 5 diphospho 2 C methyl D erythritol CMP lyase cyclizing, EC 4.6.1.12
   2-phospho-4--cytidine5-diphospho-2-C-methyl-D-erythritol <-> CMP + 2-C-methyl-D-erythritol2-4-cyclodiphosphate  (cytosol_0)
   Genes: fig|391774.8.peg.1832

12. isopentenyl-diphosphate:NAD(P)+ oxidoreductase, EC 1.17.1.2
   NADPH + H+ + 1-Hydroxy-2-methyl-2-butenyl 4-diphosphate -> H2O + NADP + Isopentenyldiphosphate  (cytosol_0)
   Genes: fig|391774.8.peg.3125

Subsystem: Terpenoid backbone biosynthesis